Lactobacillus rhamnosus strain ASCC 3018 (Tjmoutinho/Lactobacillus): Transport
Organism: Lacticaseibacillus rhamnosus
111 reactions and 109 genes.
The model file names no subsystems; reactions are grouped by the subsystem or pathway that their identifiers have in BiGG, VMH, KEGG or MetaCyc, so a group may be only a fragment of its pathway.

reaction | equation | compartment | EC | gene rule | PMID
rxn10118_c: hydrogenase (ubiquinone-8: 2 protons) | 2 H+ [cytosol] + H2 [cytosol] + Ubiquinone-8 [cytosol] => 2 H+ [extracellular] + Ubiquinol-8 [cytosol] | several | 1.18.99.1 | 47715_._208_._peg_._1935 or 47715_._208_._peg_._96 or 47715_._208_._peg_._97 | -
rxn05614_c: L-methionine R-oxide transport via ABC system | H2O [cytosol] + ATP [cytosol] + L-methionine R-oxide [extracellular] => ADP [cytosol] + Phosphate [cytosol] + H+ [cytosol] + L-methionine R-oxide [cytosol] | several | - | (47715_._208_._peg_._1005 or 47715_._208_._peg_._2202 or 47715_._208_._peg_._2204 or 47715_._208_._peg_._2654) and 47715_._208_._peg_._2206 | -
rxn10344_c: Lead (Pb+2) ABC transporter | H2O [cytosol] + ATP [cytosol] + Pb [cytosol] => ADP [cytosol] + Phosphate [cytosol] + H+ [cytosol] + Pb [extracellular] | several | - | 47715_._208_._peg_._2930 or 47715_._208_._peg_._752 | -
rxn05582_c: glycine transport in/out via proton symport | Glycine [extracellular] + H+ [extracellular] <=> Glycine [cytosol] + H+ [cytosol] | several | 2.A.3.1.- | 47715_._208_._peg_._2346 | -
rxn05542_c: oligopeptide-transporting ATPase | H2O [cytosol] + ATP [cytosol] + L-alanylglycine [extracellular] => ADP [cytosol] + Phosphate [cytosol] + H+ [cytosol] + L-alanylglycine [cytosol] | several | 3.6.3.23, 3.A.1.5.- | (47715_._208_._peg_._1654 or 47715_._208_._peg_._1797 or 47715_._208_._peg_._604) or (47715_._208_._peg_._1657 or 47715_._208_._peg_._1799 or 47715_._208_._peg_._602) or (47715_._208_._peg_._1655 or 47715_._208_._peg_._1798 or 47715_._208_._peg_._605) or (47715_._208_._peg_._1046 or 47715_._208_._peg_._1643 or 47715_._208_._peg_._1801 or 47715_._208_._peg_._2233 or 47715_._208_._peg_._2748 or 47715_._208_._peg_._601) | -
rxn05545_c: Dipeptide transport via ABC system (ala-thr) | H2O [cytosol] + ATP [cytosol] + ala-L-Thr-L [extracellular] => ADP [cytosol] + Phosphate [cytosol] + H+ [cytosol] + ala-L-Thr-L [cytosol] | several | 3.A.1.5.- | (47715_._208_._peg_._1654 or 47715_._208_._peg_._1797 or 47715_._208_._peg_._604) or (47715_._208_._peg_._1657 or 47715_._208_._peg_._1799 or 47715_._208_._peg_._602) or (47715_._208_._peg_._1655 or 47715_._208_._peg_._1798 or 47715_._208_._peg_._605) or (47715_._208_._peg_._1046 or 47715_._208_._peg_._1643 or 47715_._208_._peg_._1801 or 47715_._208_._peg_._2233 or 47715_._208_._peg_._2748 or 47715_._208_._peg_._601) | -
rxn05541_c: Dipeptide transport via ABC system (ala-glu) | H2O [cytosol] + ATP [cytosol] + ala-L-glu-L [extracellular] => ADP [cytosol] + Phosphate [cytosol] + H+ [cytosol] + ala-L-glu-L [cytosol] | several | 3.A.1.5.- | (47715_._208_._peg_._1654 or 47715_._208_._peg_._1797 or 47715_._208_._peg_._604) or (47715_._208_._peg_._1657 or 47715_._208_._peg_._1799 or 47715_._208_._peg_._602) or (47715_._208_._peg_._1655 or 47715_._208_._peg_._1798 or 47715_._208_._peg_._605) or (47715_._208_._peg_._1046 or 47715_._208_._peg_._1643 or 47715_._208_._peg_._1801 or 47715_._208_._peg_._2233 or 47715_._208_._peg_._2748 or 47715_._208_._peg_._601) | -
rxn05647_c: salicin transport via PEP:Pyr PTS | Phosphoenolpyruvate [cytosol] + Salicin [extracellular] <=> Pyruvate [cytosol] + Salicin-6P [cytosol] | several | - | (47715_._208_._peg_._1619 or 47715_._208_._peg_._770) and (47715_._208_._peg_._1925 or 47715_._208_._peg_._2116 or 47715_._208_._peg_._2602) and (47715_._208_._peg_._1925 or 47715_._208_._peg_._2116 or 47715_._208_._peg_._2602) and (47715_._208_._peg_._1925 or 47715_._208_._peg_._2116 or 47715_._208_._peg_._2602) | -
rxn05569_c: D-glucosamine transport via PEP:Pyr PTS | Phosphoenolpyruvate [cytosol] + GLUM [extracellular] <=> Pyruvate [cytosol] + D-Glucosamine phosphate [cytosol] | several | - | 47715_._208_._peg_._1619 or 47715_._208_._peg_._770 | -
rxn05560_c: D-fructose transport via PEP:Pyr PTS | Phosphoenolpyruvate [cytosol] + D-Fructose [extracellular] <=> Pyruvate [cytosol] + D-fructose-1-phosphate [cytosol] | several | - | (47715_._208_._peg_._1250 or 47715_._208_._peg_._2618) and (47715_._208_._peg_._1250 or 47715_._208_._peg_._2618) and (47715_._208_._peg_._1619 or 47715_._208_._peg_._770) and 47715_._208_._peg_._1250 | -
rxn05617_c: mannitol transport via PEP:Pyr PTS | Phosphoenolpyruvate [cytosol] + D-Mannitol [extracellular] <=> Pyruvate [cytosol] + D-mannitol-1-phosphate [cytosol] | several | - | (47715_._208_._peg_._1619 or 47715_._208_._peg_._770) and 47715_._208_._peg_._984 and 47715_._208_._peg_._986 and 47715_._208_._peg_._986 | -
rxn05607_c: maltose transport via PEP:Pyr PTS | Phosphoenolpyruvate [cytosol] + Maltose [extracellular] <=> Pyruvate [cytosol] + maltose-6-phosphate [cytosol] | several | - | (47715_._208_._peg_._1619 or 47715_._208_._peg_._770) and (47715_._208_._peg_._2613 or 47715_._208_._peg_._942) and (47715_._208_._peg_._2613 or 47715_._208_._peg_._942) | -
rxn05655_c: sucrose transport via PEP:Pyr PTS | Phosphoenolpyruvate [cytosol] + Sucrose [extracellular] <=> Pyruvate [cytosol] + 6-Phosphosucrose [cytosol] | several | - | (47715_._208_._peg_._1619 or 47715_._208_._peg_._770) and 47715_._208_._peg_._1837 and 47715_._208_._peg_._1837 | -
rxn05567_c: Galactitol transport via PEP:Pyr PTS | Phosphoenolpyruvate [cytosol] + Dulcose [extracellular] <=> Pyruvate [cytosol] + Galactitol 1-phosphate [cytosol] | several | - | (47715_._208_._peg_._1619 or 47715_._208_._peg_._770) and (47715_._208_._peg_._2557 or 47715_._208_._peg_._315) | -
rxn05485_c: N-Acetyl-D-glucosamine transport via PEP:Pyr PTS | Phosphoenolpyruvate [cytosol] + N-Acetyl-D-glucosamine [extracellular] <=> Pyruvate [cytosol] + N-Acetyl-D-glucosamine 6-phosphate [cytosol] | several | - | 47715_._208_._peg_._1619 or 47715_._208_._peg_._770 | -
rxn05501_c: arbutin transport via PEP:Pyr PTS | Phosphoenolpyruvate [cytosol] + Ursin [extracellular] <=> Pyruvate [cytosol] + Arbutin-6P [cytosol] | several | - | (47715_._208_._peg_._1619 or 47715_._208_._peg_._770) and (47715_._208_._peg_._1925 or 47715_._208_._peg_._2116 or 47715_._208_._peg_._2602) and (47715_._208_._peg_._1925 or 47715_._208_._peg_._2116 or 47715_._208_._peg_._2602) and (47715_._208_._peg_._1925 or 47715_._208_._peg_._2116 or 47715_._208_._peg_._2602) | -
rxn10865_c: Lactose transport via PEP:Pyr PTS | Phosphoenolpyruvate [cytosol] + LACT [extracellular] <=> Pyruvate [cytosol] + Lactose-6-phosphate [cytosol] | several | - | (47715_._208_._peg_._1609 or 47715_._208_._peg_._414) or (47715_._208_._peg_._1611 or 47715_._208_._peg_._416) or (47715_._208_._peg_._1609 or 47715_._208_._peg_._414) | -
rxn10184_c: D-sorbitol transport via PEP:Pyr PTS | Phosphoenolpyruvate [cytosol] + Sorbitol [extracellular] <=> Pyruvate [cytosol] + Sorbitol 6-phosphate [cytosol] | several | - | (47715_._208_._peg_._1619 or 47715_._208_._peg_._770) and 47715_._208_._peg_._959 and 47715_._208_._peg_._961 | -
rxn05610_c: D-mannose transport via PEP:Pyr PTS | Phosphoenolpyruvate [cytosol] + D-Mannose [extracellular] <=> Pyruvate [cytosol] + D-mannose-6-phosphate [cytosol] | several | - | 47715_._208_._peg_._2782 or ((47715_._208_._peg_._1619 or 47715_._208_._peg_._770) and (47715_._208_._peg_._2646 or 47715_._208_._peg_._2784) and 47715_._208_._peg_._2783 and 47715_._208_._peg_._2784) | -
rxn05226_c: D-glucose transport via PEP:Pyr PTS | D-Glucose [extracellular] + Phosphoenolpyruvate [cytosol] <=> Pyruvate [cytosol] + D-glucose-6-phosphate [cytosol] | several | - | (47715_._208_._peg_._1619 or 47715_._208_._peg_._770) or ((47715_._208_._peg_._2613 or 47715_._208_._peg_._942) and (47715_._208_._peg_._2613 or 47715_._208_._peg_._942)) | -
rxn02005_c: trehalose transport via PEP:Pyr PTS | Phosphoenolpyruvate [cytosol] + TRHL [extracellular] <=> Pyruvate [cytosol] + Trehalose 6-phosphate [cytosol] | several | - | (47715_._208_._peg_._1619 or 47715_._208_._peg_._770) and 47715_._208_._peg_._376 and 47715_._208_._peg_._376 | -
rxn05518_c: cellobiose transport via PEP:Pyr PTS | Phosphoenolpyruvate [cytosol] + CELB [extracellular] <=> Pyruvate [cytosol] + cellobiose 6-phoshate [cytosol] | several | - | ((47715_._208_._peg_._1809 or 47715_._208_._peg_._2773 or 47715_._208_._peg_._2955) and (47715_._208_._peg_._1813 or 47715_._208_._peg_._2770 or 47715_._208_._peg_._2957)) or (47715_._208_._peg_._1978 or 47715_._208_._peg_._2772 or 47715_._208_._peg_._2954) | -
rxn05516_c: Cadmium-translocating P-type ATPase | H2O [cytosol] + ATP [cytosol] + Cd2+ [cytosol] => ADP [cytosol] + Phosphate [cytosol] + H+ [cytosol] + Cd2+ [extracellular] | several | 3.6.3.3, 3.6.3.46, 3.A.3.-.- | 47715_._208_._peg_._2930 or 47715_._208_._peg_._752 | -
rxn05158_c: ATP phosphohydrolase (glycerol-3-phosphate-importing) | H2O [cytosol] + ATP [cytosol] + Glycerol-3-phosphate [extracellular] => ADP [cytosol] + Phosphate [cytosol] + H+ [cytosol] + Glycerol-3-phosphate [cytosol] | several | 3.6.3.20, 7.6.2.j | 47715_._208_._peg_._2716 or 47715_._208_._peg_._2714 or 47715_._208_._peg_._2715 | -
rxn05319_c: H2Ot5 | H2O [cytosol] => H2O [extracellular] | several | - | - | -
rxn05539_c: oligopeptide-transporting ATPase | H2O [cytosol] + ATP [cytosol] + Cys-Gly [extracellular] => ADP [cytosol] + Phosphate [cytosol] + H+ [cytosol] + Cys-Gly [cytosol] | several | 3.6.3.23, 3.A.1.5.- | (47715_._208_._peg_._1654 or 47715_._208_._peg_._1797 or 47715_._208_._peg_._604) or (47715_._208_._peg_._1657 or 47715_._208_._peg_._1799 or 47715_._208_._peg_._602) or (47715_._208_._peg_._1655 or 47715_._208_._peg_._1798 or 47715_._208_._peg_._605) or (47715_._208_._peg_._1046 or 47715_._208_._peg_._1643 or 47715_._208_._peg_._1801 or 47715_._208_._peg_._2233 or 47715_._208_._peg_._2748 or 47715_._208_._peg_._601) | -
rxn05571_c: D-gluconate transport via proton symport, reversible | H+ [extracellular] + GLCN [extracellular] <=> H+ [cytosol] + GLCN [cytosol] | several | - | 47715_._208_._peg_._1119 | -
rxn05466_c: Ammonia transport via diffusion | NH3 [extracellular] <=> NH3 [cytosol] | several | - | 47715_._208_._peg_._401 | -
rxn05585_c: hexanesulfonate transport via ABC system | H2O [cytosol] + ATP [cytosol] + hexanesulfonate [extracellular] => ADP [cytosol] + Phosphate [cytosol] + H+ [cytosol] + hexanesulfonate [cytosol] | several | - | 47715_._208_._peg_._1450 | -
rxn05555_c: iron (II) transport via ABC system | H2O [cytosol] + ATP [cytosol] + Fe2+ [extracellular] => ADP [cytosol] + Phosphate [cytosol] + H+ [cytosol] + Fe2+ [cytosol] | several | - | 47715_._208_._peg_._832 or 47715_._208_._peg_._833 or 47715_._208_._peg_._834 | -
rxn05535_c: oligopeptide-transporting ATPase | H2O [cytosol] + ATP [cytosol] + Gly-Met [extracellular] => ADP [cytosol] + Phosphate [cytosol] + H+ [cytosol] + Gly-Met [cytosol] | several | 3.6.3.23, 3.A.1.5.- | (47715_._208_._peg_._1654 or 47715_._208_._peg_._1797 or 47715_._208_._peg_._604) or (47715_._208_._peg_._1657 or 47715_._208_._peg_._1799 or 47715_._208_._peg_._602) or (47715_._208_._peg_._1655 or 47715_._208_._peg_._1798 or 47715_._208_._peg_._605) or (47715_._208_._peg_._1046 or 47715_._208_._peg_._1643 or 47715_._208_._peg_._1801 or 47715_._208_._peg_._2233 or 47715_._208_._peg_._2748 or 47715_._208_._peg_._601) | -
rxn05145_c: phosphate-transporting ATPase | H2O [cytosol] + ATP [cytosol] + Phosphate [extracellular] <=> ADP [cytosol] + 2 Phosphate [cytosol] + H+ [cytosol] | several | 3.6.3.27, 3.A.1.7.-, 7.3.2.1 | (47715_._208_._peg_._2247 or 47715_._208_._peg_._508) and (47715_._208_._peg_._2250 or 47715_._208_._peg_._2251) and 47715_._208_._peg_._2248 and 47715_._208_._peg_._2249 | -
rxn05219_c: nonpolar-amino-acid-transporting ATPase | H2O [cytosol] + ATP [cytosol] + L-Methionine [extracellular] => ADP [cytosol] + Phosphate [cytosol] + L-Methionine [cytosol] + H+ [cytosol] | several | 3.6.3.22 | (47715_._208_._peg_._1005 or 47715_._208_._peg_._2202 or 47715_._208_._peg_._2204 or 47715_._208_._peg_._2654) and 47715_._208_._peg_._2206 | -
rxn10113_c: cytochrome oxidase bo3 (ubiquinol-8: 2.5 protons) | 0.5 O2 [cytosol] + 2.5 H+ [cytosol] + Ubiquinol-8 [cytosol] => H2O [cytosol] + 2.5 H+ [extracellular] + Ubiquinone-8 [cytosol] | several | - | (47715_._208_._peg_._1934 or 47715_._208_._peg_._96 or 47715_._208_._peg_._97) and (47715_._208_._peg_._1935 or 47715_._208_._peg_._96 or 47715_._208_._peg_._97) | -
rxn05184_c: Choline ABC transport | H2O [cytosol] + ATP [cytosol] + Choline sulfate [extracellular] => ADP [cytosol] + Phosphate [cytosol] + H+ [cytosol] + Choline sulfate [cytosol] | several | - | 47715_._208_._peg_._2867 | -
rxn05150_c: zinc transport via ABC system | H2O [cytosol] + ATP [cytosol] + Zn2+ [extracellular] => ADP [cytosol] + Phosphate [cytosol] + Zn2+ [cytosol] + H+ [cytosol] | several | 3.A.1.15.-, 7.2.2.s | 47715_._208_._peg_._1121 | -
rxn05159_c: choline transport via ABC system | H2O [cytosol] + ATP [cytosol] + Choline [extracellular] => ADP [cytosol] + Phosphate [cytosol] + H+ [cytosol] + Choline [cytosol] | several | - | 47715_._208_._peg_._2867 | -
rxn05533_c: oligopeptide-transporting ATPase | H2O [cytosol] + ATP [cytosol] + ala-L-asp-L [extracellular] => ADP [cytosol] + Phosphate [cytosol] + H+ [cytosol] + ala-L-asp-L [cytosol] | several | 3.6.3.23, 3.A.1.5.- | (47715_._208_._peg_._1654 or 47715_._208_._peg_._1797 or 47715_._208_._peg_._604) or (47715_._208_._peg_._1657 or 47715_._208_._peg_._1799 or 47715_._208_._peg_._602) or (47715_._208_._peg_._1655 or 47715_._208_._peg_._1798 or 47715_._208_._peg_._605) or (47715_._208_._peg_._1046 or 47715_._208_._peg_._1643 or 47715_._208_._peg_._1801 or 47715_._208_._peg_._2233 or 47715_._208_._peg_._2748 or 47715_._208_._peg_._601) | -
rxn05612_c: melibiose transport in via symport | H+ [extracellular] + Melibiose [extracellular] <=> H+ [cytosol] + Melibiose [cytosol] | several | - | 47715_._208_._peg_._827 | -
rxn05552_c: ethanesulfonate transport via ABC system | H2O [cytosol] + ATP [cytosol] + ethanesulfonate [extracellular] => ADP [cytosol] + Phosphate [cytosol] + H+ [cytosol] + ethanesulfonate [cytosol] | several | - | 47715_._208_._peg_._1450 | -
rxn05172_c: ATP phosphohydrolase (taurine-importing) | H2O [cytosol] + ATP [cytosol] + Taurine [extracellular] => ADP [cytosol] + Phosphate [cytosol] + H+ [cytosol] + Taurine [cytosol] | several | 3.6.3.36, 3.A.1.17.- | 47715_._208_._peg_._1450 | -
rxn12850_c: Gly-Phe ABC transporters | H2O [cytosol] + ATP [cytosol] + Gly-Phe [extracellular] => ADP [cytosol] + Phosphate [cytosol] + H+ [cytosol] + Gly-Phe [cytosol] | several | 3.A.1.5.- | (47715_._208_._peg_._1654 or 47715_._208_._peg_._1797 or 47715_._208_._peg_._604) or (47715_._208_._peg_._1657 or 47715_._208_._peg_._1799 or 47715_._208_._peg_._602) or (47715_._208_._peg_._1655 or 47715_._208_._peg_._1798 or 47715_._208_._peg_._605) or (47715_._208_._peg_._1046 or 47715_._208_._peg_._1643 or 47715_._208_._peg_._1801 or 47715_._208_._peg_._2233 or 47715_._208_._peg_._2748 or 47715_._208_._peg_._601) | -
rxn05649_c: D-serine transport via proton symport | H+ [extracellular] + D-Serine [extracellular] <=> H+ [cytosol] + D-Serine [cytosol] | several | 2.A.3.1.- | 47715_._208_._peg_._2346 | -
rxn05307_c: SERt2 | L-Serine [extracellular] + H+ [extracellular] <=> L-Serine [cytosol] + H+ [cytosol] | several | 2.A.42.-.- | 47715_._208_._peg_._2346 | -
rxn05671_c: D-xylose transport in via proton symport | H+ [extracellular] + Xylose [extracellular] <=> H+ [cytosol] + Xylose [cytosol] | several | - | 47715_._208_._peg_._33 | -
rxn05183_c: D-methionine transport via ABC system | H2O [cytosol] + ATP [cytosol] + D-Methionine [extracellular] => ADP [cytosol] + Phosphate [cytosol] + H+ [cytosol] + D-Methionine [cytosol] | several | 7.4.2.j | (47715_._208_._peg_._1005 or 47715_._208_._peg_._2202 or 47715_._208_._peg_._2204 or 47715_._208_._peg_._2654) and 47715_._208_._peg_._2206 | -
rxn05193_c: Butyro-betaine ABC transport | H2O [cytosol] + ATP [cytosol] + Butyro-betaine [extracellular] => ADP [cytosol] + Phosphate [cytosol] + H+ [cytosol] + Butyro-betaine [cytosol] | several | - | (47715_._208_._peg_._1889 or 47715_._208_._peg_._268) and (47715_._208_._peg_._1890 or 47715_._208_._peg_._268) and (47715_._208_._peg_._1891 or 47715_._208_._peg_._267) | -
rxn12848_c: Gly-Cys ABC transporters | H2O [cytosol] + ATP [cytosol] + Gly-Cys [extracellular] => ADP [cytosol] + Phosphate [cytosol] + H+ [cytosol] + Gly-Cys [cytosol] | several | 3.A.1.5.- | (47715_._208_._peg_._1654 or 47715_._208_._peg_._1797 or 47715_._208_._peg_._604) or (47715_._208_._peg_._1657 or 47715_._208_._peg_._1799 or 47715_._208_._peg_._602) or (47715_._208_._peg_._1655 or 47715_._208_._peg_._1798 or 47715_._208_._peg_._605) or (47715_._208_._peg_._1046 or 47715_._208_._peg_._1643 or 47715_._208_._peg_._1801 or 47715_._208_._peg_._2233 or 47715_._208_._peg_._2748 or 47715_._208_._peg_._601) | -
rxn05202_c: Xanthine ion-coupled transport | H+ [extracellular] + XAN [extracellular] <=> H+ [cytosol] + XAN [cytosol] | several | 2.A.40.-.- | 47715_._208_._peg_._2132 | -
rxn05547_c: oligopeptide-transporting ATPase | H2O [cytosol] + ATP [cytosol] + Gly-Gln [extracellular] => ADP [cytosol] + Phosphate [cytosol] + H+ [cytosol] + Gly-Gln [cytosol] | several | 3.6.3.23, 3.A.1.5.- | (47715_._208_._peg_._1654 or 47715_._208_._peg_._1797 or 47715_._208_._peg_._604) or (47715_._208_._peg_._1657 or 47715_._208_._peg_._1799 or 47715_._208_._peg_._602) or (47715_._208_._peg_._1655 or 47715_._208_._peg_._1798 or 47715_._208_._peg_._605) or (47715_._208_._peg_._1046 or 47715_._208_._peg_._1643 or 47715_._208_._peg_._1801 or 47715_._208_._peg_._2233 or 47715_._208_._peg_._2748 or 47715_._208_._peg_._601) | -
rxn05645_c: riboflavin transport in via proton symport | H+ [extracellular] + Riboflavin [extracellular] <=> H+ [cytosol] + Riboflavin [cytosol] | several | - | 47715_._208_._peg_._1276 | -
rxn05608_c: ATP phosphohydrolase (disaccharide-importing) | H2O [cytosol] + ATP [cytosol] + Amylotriose [extracellular] => ADP [cytosol] + Phosphate [cytosol] + H+ [cytosol] + Amylotriose [cytosol] | several | 3.6.3.18 | 47715_._208_._peg_._2305 | -
rxn05494_c: D-alanine transport via proton symport | H+ [extracellular] + D-Alanine [extracellular] <=> H+ [cytosol] + D-Alanine [cytosol] | several | 2.A.3.1.- | 47715_._208_._peg_._2346 or 47715_._208_._peg_._2346 | -
rxn05549_c: monosaccharide-transporting ATPase | H2O [cytosol] + ATP [cytosol] + Thyminose [extracellular] => ADP [cytosol] + Phosphate [cytosol] + H+ [cytosol] + Thyminose [cytosol] | several | 3.6.3.17 | 47715_._208_._peg_._2518 and 47715_._208_._peg_._2519 and 47715_._208_._peg_._2520 | -
rxn05170_c: Maltose-ABC transport | H2O [cytosol] + ATP [cytosol] + Maltose [extracellular] => ADP [cytosol] + Phosphate [cytosol] + H+ [cytosol] + Maltose [cytosol] | several | 3.6.3.18, 3.6.3.19, 3.A.1.1.- | 47715_._208_._peg_._2305 | -
rxn05594_c: Isethionate transport via ABC system | H2O [cytosol] + ATP [cytosol] + Isethionate [extracellular] => ADP [cytosol] + Phosphate [cytosol] + H+ [cytosol] + Isethionate [cytosol] | several | - | 47715_._208_._peg_._1450 | -
rxn05512_c: butanesulfonate transport via ABC system | H2O [cytosol] + ATP [cytosol] + butanesulfonate [extracellular] => ADP [cytosol] + Phosphate [cytosol] + H+ [cytosol] + butanesulfonate [cytosol] | several | - | 47715_._208_._peg_._1450 | -
rxn09674_c: L-lysine reversible transport via proton symport | L-Lysine [extracellular] + H+ [extracellular] <=> L-Lysine [cytosol] + H+ [cytosol] | several | - | 47715_._208_._peg_._1145 | -
rxn05181_c: Glycine betaine transport via ABC system | H2O [cytosol] + ATP [cytosol] + BET [extracellular] => ADP [cytosol] + Phosphate [cytosol] + H+ [cytosol] + BET [cytosol] | several | 3.A.1.12.- | ((47715_._208_._peg_._1889 or 47715_._208_._peg_._268) and (47715_._208_._peg_._1890 or 47715_._208_._peg_._268) and (47715_._208_._peg_._1891 or 47715_._208_._peg_._267)) or (47715_._208_._peg_._1891 or 47715_._208_._peg_._267) | -
rxn12851_c: Gly-Try ABC transporters | H2O [cytosol] + ATP [cytosol] + Gly-Tyr [extracellular] => ADP [cytosol] + Phosphate [cytosol] + H+ [cytosol] + Gly-Tyr [cytosol] | several | 3.A.1.5.- | (47715_._208_._peg_._1654 or 47715_._208_._peg_._1797 or 47715_._208_._peg_._604) or (47715_._208_._peg_._1657 or 47715_._208_._peg_._1799 or 47715_._208_._peg_._602) or (47715_._208_._peg_._1655 or 47715_._208_._peg_._1798 or 47715_._208_._peg_._605) or (47715_._208_._peg_._1046 or 47715_._208_._peg_._1643 or 47715_._208_._peg_._1801 or 47715_._208_._peg_._2233 or 47715_._208_._peg_._2748 or 47715_._208_._peg_._601) | -
rxn05195_c: ATP phosphohydrolase (ferric-ion-transporting) | H2O [cytosol] + ATP [cytosol] + fe3 [extracellular] => ADP [cytosol] + Phosphate [cytosol] + H+ [cytosol] + fe3 [cytosol] | several | 3.6.3.30, 7.2.2.e | - | -
rxn05209_c: Proton sodium antiport | H+ [cytosol] + Na+ [extracellular] <=> H+ [extracellular] + Na+ [cytosol] | several | - | 47715_._208_._peg_._1356 or 47715_._208_._peg_._391 or 47715_._208_._peg_._391 | -
rxn05618_c: manganese transport in via proton symport | Mn2+ [extracellular] + H+ [extracellular] => Mn2+ [cytosol] + H+ [cytosol] | several | 2.A.55.-.- | 47715_._208_._peg_._1422 or 47715_._208_._peg_._1711 | -
rxn10474_c: cobalt transport in/out via permease (no H+) | Co2+ [cytosol] <=> Co2+ [extracellular] | several | - | 47715_._208_._peg_._1340 or 47715_._208_._peg_._1559 | -
rxn05504_c: arsenobetaine transport in via ABC system | H2O [cytosol] + ATP [cytosol] + ARSENOBETAINE [extracellular] => ADP [cytosol] + Phosphate [cytosol] + H+ [cytosol] + ARSENOBETAINE [cytosol] | several | - | (47715_._208_._peg_._1889 or 47715_._208_._peg_._268) and (47715_._208_._peg_._1890 or 47715_._208_._peg_._268) and (47715_._208_._peg_._1891 or 47715_._208_._peg_._267) | -
rxn05613_c: L-methionine S-oxide transport via ABC system | H2O [cytosol] + ATP [cytosol] + L-Methionine S-oxide [extracellular] => ADP [cytosol] + Phosphate [cytosol] + H+ [cytosol] + L-Methionine S-oxide [cytosol] | several | - | (47715_._208_._peg_._1005 or 47715_._208_._peg_._2202 or 47715_._208_._peg_._2204 or 47715_._208_._peg_._2654) and 47715_._208_._peg_._2206 | -
rxn10343_c: Mercury (Hg+2) ABC transporter | H2O [cytosol] + ATP [cytosol] + Hg2+ [cytosol] => ADP [cytosol] + Phosphate [cytosol] + H+ [cytosol] + Hg2+ [extracellular] | several | - | 47715_._208_._peg_._2930 or 47715_._208_._peg_._752 | -
rxn05544_c: oligopeptide-transporting ATPase | H2O [cytosol] + ATP [cytosol] + Ala-Leu [extracellular] => ADP [cytosol] + Phosphate [cytosol] + H+ [cytosol] + Ala-Leu [cytosol] | several | 3.6.3.23, 3.A.1.5.- | (47715_._208_._peg_._1654 or 47715_._208_._peg_._1797 or 47715_._208_._peg_._604) or (47715_._208_._peg_._1657 or 47715_._208_._peg_._1799 or 47715_._208_._peg_._602) or (47715_._208_._peg_._1655 or 47715_._208_._peg_._1798 or 47715_._208_._peg_._605) or (47715_._208_._peg_._1046 or 47715_._208_._peg_._1643 or 47715_._208_._peg_._1801 or 47715_._208_._peg_._2233 or 47715_._208_._peg_._2748 or 47715_._208_._peg_._601) | -
rxn05599_c: cysteate transport via ABC system | H2O [cytosol] + ATP [cytosol] + L-Cysteate [extracellular] => ADP [cytosol] + Phosphate [cytosol] + H+ [cytosol] + L-Cysteate [cytosol] | several | - | 47715_._208_._peg_._1450 | -
rxn05537_c: oligopeptide-transporting ATPase | H2O [cytosol] + ATP [cytosol] + gly-asp-L [extracellular] => ADP [cytosol] + Phosphate [cytosol] + H+ [cytosol] + gly-asp-L [cytosol] | several | 3.6.3.23 | (47715_._208_._peg_._1654 or 47715_._208_._peg_._1797 or 47715_._208_._peg_._604) or (47715_._208_._peg_._1657 or 47715_._208_._peg_._1799 or 47715_._208_._peg_._602) or (47715_._208_._peg_._1655 or 47715_._208_._peg_._1798 or 47715_._208_._peg_._605) or (47715_._208_._peg_._1046 or 47715_._208_._peg_._1643 or 47715_._208_._peg_._1801 or 47715_._208_._peg_._2233 or 47715_._208_._peg_._2748 or 47715_._208_._peg_._601) | -
rxn05620_c: MOPS transport via ABC system | H2O [cytosol] + ATP [cytosol] + MOPS [extracellular] => ADP [cytosol] + Phosphate [cytosol] + H+ [cytosol] + MOPS [cytosol] | several | - | 47715_._208_._peg_._1450 | -
rxn10806_c: cytochrome oxidase bd (menaquinol-8: 2 protons) | 0.5 O2 [cytosol] + 2 H+ [cytosol] + Menaquinol 8 [cytosol] => H2O [cytosol] + 2 H+ [extracellular] + Menaquinone 8 [cytosol] | several | - | (47715_._208_._peg_._1935 or 47715_._208_._peg_._96 or 47715_._208_._peg_._97) or (47715_._208_._peg_._1934 or 47715_._208_._peg_._96 or 47715_._208_._peg_._97) | -
rxn05192_c: Crotono-betaine ABC transport | H2O [cytosol] + ATP [cytosol] + crotonobetaine [extracellular] => ADP [cytosol] + Phosphate [cytosol] + H+ [cytosol] + crotonobetaine [cytosol] | several | - | (47715_._208_._peg_._1889 or 47715_._208_._peg_._268) and (47715_._208_._peg_._1890 or 47715_._208_._peg_._268) and (47715_._208_._peg_._1891 or 47715_._208_._peg_._267) | -
rxn05656_c: sulfoacetate transport via ABC system | H2O [cytosol] + ATP [cytosol] + Sulfoacetate [extracellular] => ADP [cytosol] + Phosphate [cytosol] + H+ [cytosol] + Sulfoacetate [cytosol] | several | - | 47715_._208_._peg_._1450 | -
rxn05538_c: Dipeptide transport via ABC system (gly-pro-L) | H2O [cytosol] + ATP [cytosol] + gly-pro-L [extracellular] => ADP [cytosol] + Phosphate [cytosol] + H+ [cytosol] + gly-pro-L [cytosol] | several | 3.A.1.5.- | (47715_._208_._peg_._1654 or 47715_._208_._peg_._1797 or 47715_._208_._peg_._604) or (47715_._208_._peg_._1657 or 47715_._208_._peg_._1799 or 47715_._208_._peg_._602) or (47715_._208_._peg_._1655 or 47715_._208_._peg_._1798 or 47715_._208_._peg_._605) or (47715_._208_._peg_._1046 or 47715_._208_._peg_._1643 or 47715_._208_._peg_._1801 or 47715_._208_._peg_._2233 or 47715_._208_._peg_._2748 or 47715_._208_._peg_._601) | -
rxn10174_c: maltohexaose transport via ABC system | H2O [cytosol] + ATP [cytosol] + Maltohexaose [extracellular] => ADP [cytosol] + Phosphate [cytosol] + H+ [cytosol] + Maltohexaose [cytosol] | several | - | 47715_._208_._peg_._2305 | -
rxn12849_c: Gly-Leu ABC transporters | H2O [cytosol] + ATP [cytosol] + Gly-Leu [extracellular] => ADP [cytosol] + Phosphate [cytosol] + H+ [cytosol] + Gly-Leu [cytosol] | several | 3.A.1.5.- | (47715_._208_._peg_._1654 or 47715_._208_._peg_._1797 or 47715_._208_._peg_._604) or (47715_._208_._peg_._1657 or 47715_._208_._peg_._1799 or 47715_._208_._peg_._602) or (47715_._208_._peg_._1655 or 47715_._208_._peg_._1798 or 47715_._208_._peg_._605) or (47715_._208_._peg_._1046 or 47715_._208_._peg_._1643 or 47715_._208_._peg_._1801 or 47715_._208_._peg_._2233 or 47715_._208_._peg_._2748 or 47715_._208_._peg_._601) | -
rxn05149_c: ABC-type manganese permease complex | H2O [cytosol] + ATP [cytosol] + Mn2+ [extracellular] => ADP [cytosol] + Phosphate [cytosol] + Mn2+ [cytosol] + H+ [cytosol] | several | 3.6.3.35, 3.A.1.15.-, 7.2.2.c | 47715_._208_._peg_._1430 and 47715_._208_._peg_._1431 and 47715_._208_._peg_._1432 | -
rxn05468_c: O2 transport via diffusion | O2 [extracellular] <=> O2 [cytosol] | several | - | - | -
rxn05534_c: Dipeptide transport via ABC system (gly-glu) | H2O [cytosol] + ATP [cytosol] + gly-glu-L [extracellular] => ADP [cytosol] + Phosphate [cytosol] + H+ [cytosol] + gly-glu-L [cytosol] | several | - | (47715_._208_._peg_._1654 or 47715_._208_._peg_._1797 or 47715_._208_._peg_._604) or (47715_._208_._peg_._1657 or 47715_._208_._peg_._1799 or 47715_._208_._peg_._602) or (47715_._208_._peg_._1655 or 47715_._208_._peg_._1798 or 47715_._208_._peg_._605) or (47715_._208_._peg_._1046 or 47715_._208_._peg_._1643 or 47715_._208_._peg_._1801 or 47715_._208_._peg_._2233 or 47715_._208_._peg_._2748 or 47715_._208_._peg_._601) | -
rxn05621_c: methanesulfonate transport via ABC system | H2O [cytosol] + ATP [cytosol] + methanesulfonate [extracellular] => ADP [cytosol] + Phosphate [cytosol] + H+ [cytosol] + methanesulfonate [cytosol] | several | - | 47715_._208_._peg_._1450 | -
rxn05540_c: oligopeptide-transporting ATPase | H2O [cytosol] + ATP [cytosol] + Ala-Gln [extracellular] => ADP [cytosol] + Phosphate [cytosol] + H+ [cytosol] + Ala-Gln [cytosol] | several | 3.6.3.23, 3.A.1.5.- | (47715_._208_._peg_._1654 or 47715_._208_._peg_._1797 or 47715_._208_._peg_._604) or (47715_._208_._peg_._1657 or 47715_._208_._peg_._1799 or 47715_._208_._peg_._602) or (47715_._208_._peg_._1655 or 47715_._208_._peg_._1798 or 47715_._208_._peg_._605) or (47715_._208_._peg_._1046 or 47715_._208_._peg_._1643 or 47715_._208_._peg_._1801 or 47715_._208_._peg_._2233 or 47715_._208_._peg_._2748 or 47715_._208_._peg_._601) | -
rxn05197_c: Uracil permease | H+ [extracellular] + Uracil [extracellular] <=> H+ [cytosol] + Uracil [cytosol] | several | 2.A.40.-.- | 47715_._208_._peg_._2059 | -
rxn05155_c: ATP phosphohydrolase (polar-amino-acid-importing) | H2O [cytosol] + ATP [cytosol] + L-Glutamine [extracellular] => ADP [cytosol] + Phosphate [cytosol] + L-Glutamine [cytosol] + H+ [cytosol] | several | 3.6.3.21, 7.4.2.1 | 47715_._208_._peg_._1744 or 47715_._208_._peg_._2810 | -
rxn05536_c: Dipeptide transport via ABC system (met-ala) | H2O [cytosol] + ATP [cytosol] + met-L-ala-L [extracellular] => ADP [cytosol] + Phosphate [cytosol] + H+ [cytosol] + met-L-ala-L [cytosol] | several | 3.A.1.5.- | (47715_._208_._peg_._1654 or 47715_._208_._peg_._1797 or 47715_._208_._peg_._604) or (47715_._208_._peg_._1657 or 47715_._208_._peg_._1799 or 47715_._208_._peg_._602) or (47715_._208_._peg_._1655 or 47715_._208_._peg_._1798 or 47715_._208_._peg_._605) or (47715_._208_._peg_._1046 or 47715_._208_._peg_._1643 or 47715_._208_._peg_._1801 or 47715_._208_._peg_._2233 or 47715_._208_._peg_._2748 or 47715_._208_._peg_._601) | -
rxn05546_c: Dipeptide transport via ABC system (gly-asn) | H2O [cytosol] + ATP [cytosol] + gly-asn-L [extracellular] => ADP [cytosol] + Phosphate [cytosol] + H+ [cytosol] + gly-asn-L [cytosol] | several | 3.A.1.5.- | (47715_._208_._peg_._1654 or 47715_._208_._peg_._1797 or 47715_._208_._peg_._604) or (47715_._208_._peg_._1657 or 47715_._208_._peg_._1799 or 47715_._208_._peg_._602) or (47715_._208_._peg_._1655 or 47715_._208_._peg_._1798 or 47715_._208_._peg_._605) or (47715_._208_._peg_._1046 or 47715_._208_._peg_._1643 or 47715_._208_._peg_._1801 or 47715_._208_._peg_._2233 or 47715_._208_._peg_._2748 or 47715_._208_._peg_._601) | -
rxn05206_c: Potassium uptake | K+ [extracellular] <=> K+ [cytosol] | several | 1.A.1.-.- | 47715_._208_._peg_._66 | -
rxn05543_c: oligopeptide-transporting ATPase | H2O [cytosol] + ATP [cytosol] + Ala-His [extracellular] => ADP [cytosol] + Phosphate [cytosol] + H+ [cytosol] + Ala-His [cytosol] | several | 3.6.3.23, 3.A.1.5.- | (47715_._208_._peg_._1654 or 47715_._208_._peg_._1797 or 47715_._208_._peg_._604) or (47715_._208_._peg_._1657 or 47715_._208_._peg_._1799 or 47715_._208_._peg_._602) or (47715_._208_._peg_._1655 or 47715_._208_._peg_._1798 or 47715_._208_._peg_._605) or (47715_._208_._peg_._1046 or 47715_._208_._peg_._1643 or 47715_._208_._peg_._1801 or 47715_._208_._peg_._2233 or 47715_._208_._peg_._2748 or 47715_._208_._peg_._601) | -
rxn05177_c: thiamine transport via ABC system | H2O [cytosol] + ATP [cytosol] + Thiamin [extracellular] => ADP [cytosol] + Phosphate [cytosol] + H+ [cytosol] + Thiamin [cytosol] | several | 7.6.2.p | 47715_._208_._peg_._2507 and 47715_._208_._peg_._2508 | -
rxn05593_c: Myo-inositol transporter 1 | H+ [extracellular] + L-Inositol [extracellular] <=> H+ [cytosol] + L-Inositol [cytosol] | several | - | 47715_._208_._peg_._1102 or 47715_._208_._peg_._768 | -
rxn05467_c: CO2 transporter via diffusion | CO2 [extracellular] <=> CO2 [cytosol] | several | - | - | -
rxn05175_c: spermidine transport via ABC system | H2O [cytosol] + ATP [cytosol] + Spermidine [extracellular] => ADP [cytosol] + Phosphate [cytosol] + H+ [cytosol] + Spermidine [cytosol] | several | 3.6.3.31 | - | -
rxn05663_c: L-tryptophan transport in via proton symport | L-Tryptophan [extracellular] + H+ [extracellular] => L-Tryptophan [cytosol] + H+ [cytosol] | several | 2.A.3.1.- | - | -
rxn05255_c: folate transport via proton simport | H+ [extracellular] + Folate [extracellular] => H+ [cytosol] + Folate [cytosol] | several | - | - | -
rxn05244_c: Branched chain amino acid:H+ symporter (Isoleucine) | H+ [extracellular] + L-Isoleucine [extracellular] => H+ [cytosol] + L-Isoleucine [cytosol] | several | - | - | -
rxn05148_c: Heme transport via ABC system | H2O [cytosol] + ATP [cytosol] + Heme [extracellular] => ADP [cytosol] + Phosphate [cytosol] + Heme [cytosol] + H+ [cytosol] | several | - | - | -
rxn10180_c: Pantothenate sodium symporter | PAN [extracellular] + Na+ [extracellular] => PAN [cytosol] + Na+ [cytosol] | several | - | - | -
rxn10473_c: chlorideion transport out via diffusion | Cl- [extracellular] => Cl- [cytosol] | several | - | - | -
rxn10181_c: NMN permease | Nicotinamide ribonucleotide [extracellular] => Nicotinamide ribonucleotide [cytosol] | several | - | - | -
rxn05651_c: sulfate transport in via proton symport | Sulfate [extracellular] + H+ [extracellular] => Sulfate [cytosol] + H+ [cytosol] | several | 2.A.53.-.- | - | -
rxn05669_c: L-valine transport in via proton symport | H+ [extracellular] + L-Valine [extracellular] => H+ [cytosol] + L-Valine [cytosol] | several | - | - | -
rxn05303_c: ARGt2 | L-Arginine [extracellular] + H+ [extracellular] => L-Arginine [cytosol] + H+ [cytosol] | several | - | - | -
rxn10161_c: Octadecanoate transport via proton symport | H+ [extracellular] + ocdca [extracellular] => H+ [cytosol] + ocdca [cytosol] | several | - | - | -
rxn12664_c: Menaquinone transport | Menaquinone 7 [extracellular] => Menaquinone 7 [cytosol] | several | - | - | -
rxn05514_c: calcium transport in/out via proton antiporter | Ca2+ [extracellular] + H+ [cytosol] => Ca2+ [cytosol] + H+ [extracellular] | several | 2.A.19.-.- | - | -
rxn10481_c: Copper transport via ABC system | H2O [cytosol] + ATP [cytosol] + Cu2+ [extracellular] => ADP [cytosol] + Phosphate [cytosol] + Cu2+ [cytosol] + H+ [cytosol] | several | - | 47715_._208_._peg_._2930 or 47715_._208_._peg_._752 | -
rxn05528_c: Copper-transporting ATPase | H2O [cytosol] + ATP [cytosol] + Cu2+ [cytosol] => ADP [cytosol] + Phosphate [cytosol] + Cu2+ [extracellular] + H+ [cytosol] | several | 3.6.3.-, 3.6.3.4, 3.A.3.-.- | 47715_._208_._peg_._2930 or 47715_._208_._peg_._752 | -
rxn10571_c: Mg2+-importing ATPase | H2O [cytosol] + ATP [cytosol] + Mg [extracellular] => ADP [cytosol] + Phosphate [cytosol] + H+ [cytosol] + Mg [cytosol] | several | 3.6.3.2, 7.2.2.m | - | -
rxn05616_c: magnesium transport in/out via permease (no H+) | Mg [cytosol] <=> Mg [extracellular] | several | 1.A.35.-.- | 47715_._208_._peg_._1340 or 47715_._208_._peg_._1559 | -
rxn05160_c: monosaccharide-transporting ATPase | H2O [cytosol] + ATP [cytosol] + D-Ribose [extracellular] => ADP [cytosol] + Phosphate [cytosol] + H+ [cytosol] + D-Ribose [cytosol] | several | 3.6.3.17 | 47715_._208_._peg_._2518 and 47715_._208_._peg_._2519 and 47715_._208_._peg_._2520 | -
rxn05644_c: D-ribose transport out via ABC system | H2O [cytosol] + ATP [cytosol] + D-Ribose [cytosol] => ADP [cytosol] + Phosphate [cytosol] + H+ [cytosol] + D-Ribose [extracellular] | several | 3.A.1.2.- | 47715_._208_._peg_._2518 and 47715_._208_._peg_._2519 and 47715_._208_._peg_._2520 | -